Ubiquinone and other terpenoid-quinone biosynthesis in Coxiella burnetii (strain RSA 493 / Nine Mile phase I)
Subsystem of Path2Models BMID000000140303, a genome-scale metabolic model of Coxiella burnetii (strain RSA 493 / Nine Mile phase I). It holds 21 reactions and 10 genes.
The model assigns no subsystems; reactions are grouped by the KEGG pathway of their KEGG reaction, so a group may be only a fragment of its pathway. Arrows are two-way because the pipeline did not curate directions.

- H(+) + 2-methoxy-6-(all-trans-octaprenyl)phenol + S-adenosyl-L-homocysteine <=> S-adenosyl-L-methionine + 3-(all-trans-octaprenyl)benzene-1,2-diol in the intracellular. S-adenosyl-L-methionine:3-(all-trans-octaprenyl)benzene-1,2-diol 2-O-methyltransferase (EC 2.1.1.222, 2.1.1.64), encoded by ubiG.
- 3-(all-trans-octaprenyl)benzene-1,2-diol + H2O + NADP(+) <=> H(+) + 2-octaprenylphenol + dioxygen + NADPH in the intracellular. R04987 (EC 1.14.13.-), encoded by ubiB or MetaCyc_GJ7S_1993_MONOMER.
- H(+) + 4-hydroxy-3-octaprenylbenzoate <=> CO(2) + 2-octaprenylphenol in the intracellular. 3-octaprenyl-4-hydroxybenzoate carboxy-lyase (EC 4.1.1.-), no gene assigned.
- H2O + NADP(+) + 2-Polyprenyl-6-hydroxyphenol <=> H(+) + dioxygen + 2-Polyprenylphenol + NADPH in the intracellular. 2-polyprenylphenol,NADPH:oxygen oxidoreductase (6-hydroxylating), encoded by ubiB.
- H2O + NADP(+) + 2-Polyprenyl-3-methyl-5-hydroxy-6-methoxy-1,4-benzoquinone <=> H(+) + dioxygen + NADPH + 2-Polyprenyl-3-methyl-6-methoxy-1,4-benzoquinone in the intracellular. R08775 (EC 1.14.13.-), encoded by CBU_1870.
- S-adenosyl-L-homocysteine + 2-Polyprenyl-3-methyl-6-methoxy-1,4-benzoquinone <=> S-adenosyl-L-methionine + 2-Polyprenyl-6-methoxy-1,4-benzoquinone in the intracellular. R08774 (EC 2.1.1.201), encoded by ubiE.
- H2O + 2-Polyprenyl-6-methoxy-1,4-benzoquinone <=> dioxygen + 2-Polyprenyl-6-methoxyphenol in the intracellular. R08773 (EC 1.14.13.-), encoded by ubiH.
- H(+) + S-adenosyl-L-homocysteine + 2-Polyprenyl-6-methoxyphenol <=> S-adenosyl-L-methionine + 2-Polyprenyl-6-hydroxyphenol in the intracellular. S-adenosyl-L-methionine:3-polyprenylcatechol 1-O-methyltransferase (EC 2.1.1.222), encoded by ubiG.
- S-adenosyl-L-homocysteine + Ubiquinone <=> S-adenosyl-L-methionine + 2-Polyprenyl-3-methyl-5-hydroxy-6-methoxy-1,4-benzoquinone in the intracellular. R08781 (EC 2.1.1.114, 2.1.1.64), encoded by ubiG.
- H(+) + S-adenosyl-L-homocysteine + Ubiquinone-8 <=> S-adenosyl-L-methionine + 5-hydroxy-6-methoxy-3-methyl-2-octaprenyl-1,4-benzoquinone in the intracellular. R05614 (EC 2.1.1.64), encoded by ubiG.
- H(+) + Phylloquinone + S-adenosyl-L-homocysteine <=> S-adenosyl-L-methionine + demethylphylloquinone in the intracellular. R06859 (EC 2.1.1.163), encoded by ubiE.
- H(+) + S-adenosyl-L-homocysteine + Menaquinone <=> S-adenosyl-L-methionine + 2-Demethylmenaquinone in the intracellular. S-adenosyl-L-methione:demethylmenaquinone methyltransferase (EC 2.1.1.163), encoded by ubiE.
- H(+) + S-adenosyl-L-homocysteine + 2-Octaprenyl-3-methyl-6-methoxy-1,4-benzoquinone <=> S-adenosyl-L-methionine + 6-methoxy-2-octaprenyl-1,4-benzoquinone in the intracellular. methyltransferase (EC 2.1.1.163, 2.1.1.201), encoded by ubiE.
- 2-methoxy-6-(all-trans-octaprenyl)phenol + dioxygen + NADPH <=> 6-methoxy-2-octaprenyl-1,4-benzoquinone + H2O + NADP(+) in the intracellular. R04989 (EC 1.14.13.-), encoded by ubiH.
- H(+) + H2O + NADP(+) + 2-Hexaprenyl-3-methyl-5-hydroxy-6-methoxy-1,4-benzoquinone <=> H(+) + dioxygen + NADPH + 2-Hexaprenyl-3-methyl-6-methoxy-1,4-benzoquinone in the intracellular. R04984 (EC 1.14.13.-), encoded by CBU_1870.
- 2-oxoglutarate + L-tyrosine zwitterion <=> 3-(4-hydroxyphenyl)pyruvate + L-glutamate in the intracellular. L-tyrosine:2-oxoglutarate aminotransferase (EC 2.6.1.1, 2.6.1.5, 2.6.1.57, 2.6.1.9), encoded by aspB.
- 4-hydroxybenzoate + pyruvate <=> chorismate(2-) in the intracellular. chorismate pyruvate-lyase (4-hydroxybenzoate-forming) (EC 4.1.3.40), encoded by CBU_0054 or MetaCyc_GJ7S_57_MONOMER.
- H(+) + diphosphate(3-) + 4-Hydroxy-3-polyprenylbenzoate <=> 4-hydroxybenzoate + all-trans-Polyprenyl diphosphate in the intracellular. Polyisopentenylpyrolinate:4-hydroxybenzoate nonaprenyltransferase (EC 2.5.1.-, 2.5.1.39), encoded by ubiA.
- 4-hydroxybenzoate + all-trans-Octaprenyl diphosphate <=> diphosphate(3-) + 4-hydroxy-3-octaprenylbenzoate in the intracellular. all-trans-octaprenyl-diphosphate:4-hydroxybenzoate 3-octaprenyltransferase (EC 2.5.1.-, 2.5.1.39), encoded by ubiA.
- all-trans-Hexaprenyl diphosphate + 4-hydroxybenzoate <=> diphosphate(3-) + 3-hexaprenyl-4-hydroxybenzoate in the intracellular. R05616 (EC 2.5.1.-, 2.5.1.39), no gene assigned.
- H(+) + diphosphate(3-) + nonaprenyl-4-hydroxybenzoate <=> 4-hydroxybenzoate + Solanesyl diphosphate in the intracellular. solanesyl-diphosphate:4-hydroxybenzoate nonaprenyltransferase (EC 2.5.1.39), no gene assigned.